Path2Models BMID000000142244: Sphingolipid metabolism
Organism: Bacillus amyloliquefaciens subsp. plantarum UCMB5036
3 reactions and 2 genes.
The model assigns no subsystems; reactions are grouped by the KEGG pathway of their KEGG reaction, so a group may be only a fragment of its pathway. Arrows are two-way because the pipeline did not curate directions.

1. Digalactosylceramide galactohydrolase, EC 3.2.1.22
   H2O + lactosyl-N-acylsphingosine <=> D-galactosyl-N-acylsphingosine + D-galactopyranose  (intracellular)
   Genes: BAM5036_2661

2. D-Glucosyl-N-acylsphingosine glucohydrolase, EC 3.2.1.45, 3.2.1.62
   H2O + beta-D-glucosyl-(1<->1)-ceramide <=> N-acylsphingosine + D-glucopyranose  (intracellular)
   Genes: BAM5036_1867

3. UDP-glucose:N-acylsphingosine D-glucosyltransferase, EC 2.4.1.80
   H(+) + UDP + beta-D-glucosyl-(1<->1)-ceramide <=> N-acylsphingosine + UDP-D-glucose(2-)  (intracellular)
   Genes: BAM5036_1867